Proline Synthesis in Vibrio cholerae O1 biovar El Tor str. N16961
Subsystem of Vibrio_cholerae_O1_biovar_eltor_str._N16961_SEED_model (yw595/SEED), a genome-scale metabolic model of Vibrio cholerae O1 biovar El Tor str. N16961. It holds 4 reactions and 3 genes.

reaction | equation | compartment | EC | gene rule | PMID
ATP:L-glutamate 5-phosphotransferase | ATP + L-Glutamate + H+ <=> ADP + L-Glutamyl 5-phosphate | cytosol | 2.7.2.11 | peg.4065 | -
L-Glutamate-5-semialdehyde:NADP+ 5-oxidoreductase (phosphorylationg) | NADPH + L-Glutamyl 5-phosphate => NADP + Phosphate + L-Glutamate5-semialdehyde | cytosol | 1.2.1.41 | peg.2245 | -
L-Proline:NAD+ 5-oxidoreductase | NAD + L-Proline <=> NADH + H+ + 1-Pyrroline-5-carboxylate | cytosol | 1.5.1.2 | peg.455 | -
L-Proline:NADP+ 5-oxidoreductase | NADP + L-Proline <=> NADPH + H+ + 1-Pyrroline-5-carboxylate | cytosol | 1.5.1.2 | peg.455 | -